One subsystem of Brevundimonas-naejangsanensis (paromita98/RECONSTRUCTION-OF-GENOME-SCALE-METABOLIC-MODEL), a genome-scale metabolic model of Brevundimonas naejangsanensis: 4 reactions and 4 genes.

- H+ + Pyruvate + Glyceraldehyde3-phosphate → CO2 + 1-deoxy-D-xylulose5-phosphate in the cytosol. 1-Deoxy-D-xylulose-5-phosphate pyruvate-lyase (carboxylating) (EC 2.2.1.7, 4.1.3.37), encoded by NZ_CP032707_1_310240_308357.
- 1-deoxy-D-xylulose5-phosphate + C-terminal Gly-NH-CH(2)-C(O)SH residue + Iminoglycine → 2 H2O + (2R,5Z)-4-methyl-5-[2-(phosphonatooxy)ethylidene]-2,5-dihydro-1,3-thiazole-2-carboxylate + C-terminal Gly-Gly residue in the cytosol. thiazole synthase (EC 2.8.1.10), encoded by NZ_CP032707_1_2990089_2989322.
- L-Cysteine + a [ThiI sulfur-carrier protein]-L-cysteine → L-Alanine + a ThiI persulfide in the cytosol. RXN-9787 (EC 2.8.1.7), encoded by NZ_CP032707_1_2604035_2605090 or NZ_CP032707_1_2608622_2609809.
- 2 Reducedferredoxin + a ThiI persulfide + Adenylated-ThiS-Proteins → AMP + 2 Oxidizedferredoxin + a [ThiI sulfur-carrier protein]-L-cysteine + C-terminal Gly-NH-CH(2)-C(O)SH residue in the cytosol. RXN-9788 (EC 2.8.1.7), encoded by NZ_CP032707_1_2604035_2605090 or NZ_CP032707_1_2608622_2609809.

Subsystem: thiazole component of thiamine diphosphate biosynthesis II